AGORA2 Staphylococcus aureus PPUKM 261 2009: Arginine and proline metabolism
Organism: Staphylococcus aureus PPUKM 261 2009
20 reactions and 21 genes.

reaction | equation | compartment | EC | gene rule | PMID
5-deoxyadenosine nuclosidase | 5-Deoxyadenosine + H2O => 5-deoxyribose + Adenine | cytosol | - | - | -
acetylornithine transaminase | N(2)-acetyl-L-ornithine + 2-Oxoglutarate <=> 2-acetamido-5-oxopentanoate + L-glutamate | cytosol | 2.6.1.11 | 1235275.3.186_7.peg | -
ornithine transacetylase | N(2)-acetyl-L-ornithine + L-glutamate <=> N-acetyl-L-glutamate(2-) + Ornithine | cytosol | 2.3.1.35 | 1235275.3.2048_17.peg or 1235275.3.2049_17.peg | -
acetylglutamate kinase | N-acetyl-L-glutamate(2-) + ATP => N-acetyl-L-gamma-glutamyl phosphate(3-) + ADP | cytosol | 2.7.2.8 | 1235275.3.185_19_1.peg | -
Adenosylmethionine Decarboxylase | S-Adenosyl-L-methionine + H+ => S-Adenosylmethioninamine + CO2 | cytosol | 4.1.1.50 | - | -
allophanate hydrolase | Allophanate + H2O + 3 H+ => 2 CO2 + 2 Ammonium | cytosol | 3.5.1.54 | (C766_RS0108015 or C766_RS0103935) and (C766_RS0103930 or C766_RS0108020) | -
amidase | 4-Guanidinobutanamide + H2O => 4-Guanidinobutanoate + Ammonium | cytosol | 3.5.1.4 | C766_RS0110110 | -
amidase | H2O + 2-Phenylacetamide => Ammonium + phenylacetate | cytosol | 3.5.1.4 | C766_RS0110110 | -
amidase | Acetamide + H2O => Acetate + Ammonium | cytosol | 3.5.1.4 | C766_RS0110110 | -
amidase | Acrylamide + H2O => acrylate + Ammonium | cytosol | 3.5.1.4 | C766_RS0110110 | -
Arginine deiminase | L-arginine + H2O => L-citrulline + Ammonium | cytosol | 3.5.3.6 | C766_RS0113920 | -
Carbamate kinase | ATP + CO2 + Ammonium <=> ADP + Carbamoyl phosphate + 2 H+ | cytosol | 2.7.2.2 | C766_RS0105755 or C766_RS0113905 | -
methylthioadenosine nucleosidase | 5-Methylthioadenosine + H2O => 5-Methylthio-D-ribose + Adenine | cytosol | 3.2.2.16 | C766_RS0107965 and C766_RS0107965 | -
Nitric Oxide Synthase (Intermediate Forming) | L-arginine + H+ + NADPH + O2 => H2O + NADP+ + N-(omega)-Hydroxyarginine | cytosol | 1.14.13.39 | C766_RS0109625 | -
N-(omega)-Hydroxyarginine,NADPH:oxygen oxidoreductase (nitric-oxide-forming) | NADPH + 2 N-(omega)-Hydroxyarginine + 2 O2 => 2 L-citrulline + 2 H2O + H+ + NADP+ + 2 Nitric oxide | cytosol | 1.14.13.165 | C766_RS0109625 | -
L-ProlineNADP+ 5-oxidoreductase | NADP+ + L-proline <=> 1-Pyrroline-5-carboxylate + 2 H+ + NADPH | cytosol | 1.5.1.2 | C766_RS0107490 | -
L-ProlineNAD+ 5-Oxidoreductase | NAD+ + L-proline => 1-Pyrroline-5-carboxylate + 2 H+ + NADH | cytosol | 1.5.1.2, 1.5.99.8 | C766_RS0107490 | -
Proline Dehydrogenase | FAD + L-proline => 1-Pyrroline-5-carboxylate + FADH2 + H+ | cytosol | 1.5.-.-, 1.5.99.8 | C766_RS0108790 | -
Proline dehydrogenase (trans-4-Hydroxy-L-proline) | trans-4-hydroxy-L-proline + FAD <=> L-1-Pyrroline-3-hydroxy-5-carboxylate + FADH2 + H+ | cytosol | 1.5.99.8 | C766_RS0108790 | -
urease | H2O + 2 H+ + Urea => CO2 + 2 Ammonium | cytosol | 3.5.1.5 | (unknown gene and C766_RS0112125 and C766_RS0112120) or (C766_RS0112135 and unknown gene and C766_RS0112150 and C766_RS0112145) | -